Nitrogen metabolism in Cupriavidus necator H16
Subsystem of iCN1361 (SBRCNottingham/CnecatorGSM), a genome-scale metabolic model of Cupriavidus necator H16. It holds 9 reactions and 14 genes.
The model file names no subsystems; reactions are grouped by the subsystem or pathway that their identifiers have in BiGG, VMH, KEGG or MetaCyc, so a group may be only a fragment of its pathway.

1. GLUTAMATESYN-RXN, EC 1.4.1.13
   2-oxoglutarate + L-glutamine + NADPH + H+ -> 2 L-glutamate + NADP+  (cytosol)
   Genes: (glxb [H16_B2192] and glxC [H16_B2193] and gltB2 [H16_B2194]) or (gltD [H16_A3430] and gltB1 [H16_A3431])

2. NITRITE-REDUCTASE-CYTOCHROME-RXN, EC 1.7.2.1
   Nitrite [cytosol] + 2 H+ [periplasm] + 2 Reduced_cytochromes [cytosol] -> NITRIC_OXIDE [cytosol] + 2 Oxidized_cytochromes [cytosol] + H2O [cytosol]
   Genes: nirS [H16_B2277]

3. NITRIC-OXIDE-REDUCTASE-RXN
   2 NITRIC_OXIDE [cytosol] + 2 H+ [periplasm] + 2 Reduced_cytochromes [cytosol] -> NITROUS_OXIDE [cytosol] + 2 Oxidized_cytochromes [cytosol] + H2O [cytosol]
   Genes: norB2 [H16_B2323] or norB [PHG244]

4. RXN-12130, EC 1.7.2.4
   NITROUS_OXIDE [cytosol] + 2 H+ [periplasm] + 2 Reduced_cytochromes [cytosol] -> NITROGEN_MOLECULE [cytosol] + 2 Oxidized_cytochromes [cytosol] + H2O [cytosol]
   Genes: nosZ [PHG252]

5. RXN6666-4, EC 1.4.3.4
   dopamine + oxygen + H2O -> 3,4-dihydroxyphenylacetaldehyde + ammonium + hydrogen peroxide  (cytosol)
   Genes: maoB [H16_A0831]

6. RXN-1404, EC 3.5.5.1
   (indole-3-yl)acetonitrile + 2 H2O <-> ammonium + (indol-3-yl)acetate  (cytosol)
   Genes: nit [H16_A1125]

7. R524-RXN
   cyanate + hydrogencarbonate + H+ <-> carbamate + CO2  (cytosol)
   Genes: cynS [H16_B0046]

8. RXN0-6377-(NAD), EC 1.7.1.4
   3 NADH + nitrite + 5 H+ -> ammonium + 3 NAD+ + 2 H2O  (cytosol)
   Genes: nasE [H16_B0778] and nasD [H16_B0779]

9. RXN-12893, EC 4.2.1.104
   cyanate + hydrogencarbonate + 3 H+ -> ammonium + 2 CO2  (cytosol)
   Genes: cynS [H16_B0046]